# Metabolic pathways - Deinococcus radiopugnans (part 6 of 6)
KEGG pathway dsw01100
Organism: Deinococcus radiopugnans (Prokaryotes > Bacteria > Deinococcota > Deinococcus)
Derived from the reference map by orthology, which does not show that the pathway is active here.

Further reactions
* Reduced FMN <=> Prenylated FMNH2. Dimethylallyl phosphate + Reduced FMN <=> Prenylated FMNH2 + Orthophosphate (R11225, EC 2.5.1.129). Catalysed by flavin prenyltransferase: QR90_09760.
* Molybdoenzyme molybdenum cofactor <=> Guanylyl molybdenum cofactor. Molybdoenzyme molybdenum cofactor + GTP <=> Guanylyl molybdenum cofactor + Diphosphate (R11581, EC 2.7.7.77). Catalysed by molybdenum cofactor guanylyltransferase: QR90_04105.
* Molybdoenzyme molybdenum cofactor <=> Cytidylyl molybdenum cofactor. Molybdoenzyme molybdenum cofactor + CTP <=> Cytidylyl molybdenum cofactor + Diphosphate (R11582, EC 2.7.7.76). Catalysed by molybdenum cofactor cytidylyltransferase: QR90_04485.
* Dopamine <=> 3,4-Dihydroxyphenylacetaldehyde. Dopamine + H2O + Oxygen <=> 3,4-Dihydroxyphenylacetaldehyde + Ammonia + Hydrogen peroxide (R04300, EC 1.4.3.4). Catalysed by monoamine oxidase: QR90_05875, QR90_11120.
* 3-Methoxytyramine <=> 3-Methoxy-4-hydroxyphenylacetaldehyde. 3-Methoxytyramine + H2O + Oxygen <=> 3-Methoxy-4-hydroxyphenylacetaldehyde + Hydrogen peroxide + Ammonia (R04890, EC 1.4.3.4). Catalysed by monoamine oxidase: QR90_05875, QR90_11120.
* Propanoate <=> Propanoyl-CoA. ATP + Propanoate + CoA <=> AMP + Diphosphate + Propanoyl-CoA (R00925, EC 6.2.1.1). Catalysed by acetyl-CoA synthetase: QR90_00990.
* Propanoate <=> Propanoyl phosphate. ATP + Propanoate <=> ADP + Propanoyl phosphate (R01353, EC 2.7.2.1). Catalysed by acetate kinase: QR90_16175.
* D-Tagatose 6-phosphate <=> D-Tagatose 1,6-bisphosphate. D-Tagatose 6-phosphate + ATP <=> D-Tagatose 1,6-bisphosphate + ADP (R03236, EC 2.7.1.11). Catalysed by 6-phosphofructokinase 1: QR90_11510.
* D-Tagatose 6-phosphate <=> D-Tagatose 1,6-bisphosphate. CTP + D-Tagatose 6-phosphate <=> CDP + D-Tagatose 1,6-bisphosphate (R03237, EC 2.7.1.11). Catalysed by 6-phosphofructokinase 1: QR90_11510.
* D-Tagatose 6-phosphate <=> D-Tagatose 1,6-bisphosphate. UTP + D-Tagatose 6-phosphate <=> UDP + D-Tagatose 1,6-bisphosphate (R03238, EC 2.7.1.11). Catalysed by 6-phosphofructokinase 1: QR90_11510.
* D-Tagatose 6-phosphate <=> D-Tagatose 1,6-bisphosphate. ITP + D-Tagatose 6-phosphate <=> IDP + D-Tagatose 1,6-bisphosphate (R03239, EC 2.7.1.11). Catalysed by 6-phosphofructokinase 1: QR90_11510.
* myo-Inositol 4-phosphate <=> myo-Inositol. myo-Inositol 4-phosphate + H2O <=> myo-Inositol + Orthophosphate (R01186, EC 3.1.3.25). Catalysed by myo-inositol-1(or 4)-monophosphatase: QR90_00700.
* Agmatine <=> N-Carbamoylputrescine. Agmatine + H2O <=> N-Carbamoylputrescine + Ammonia (R01416, EC 3.5.3.12). Catalysed by agmatine deiminase: QR90_01465.
* N-Carbamoylputrescine <=> Putrescine. N-Carbamoylputrescine + H2O <=> Putrescine + CO2 + Ammonia (R01152, EC 3.5.1.53). Catalysed by N-carbamoylputrescine amidase: QR90_05135.
* 4-Aminobutyraldehyde <=> 4-Aminobutanoate. 4-Aminobutyraldehyde + NADP+ + H2O <=> 4-Aminobutanoate + NADPH + H+ (R01986, EC 1.2.1.3). Catalysed by aldehyde dehydrogenase (NAD+): QR90_04100.
* 4-Aminobutyraldehyde <=> 4-Aminobutanoate. 4-Aminobutyraldehyde + NAD+ + H2O <=> 4-Aminobutanoate + NADH + H+ (R02549, EC 1.2.1.3). Catalysed by aldehyde dehydrogenase (NAD+): QR90_04100.
* Carboxyspermidine <=> Spermidine. Carboxyspermidine <=> Spermidine + CO2 (R09081, EC 4.1.1.96). Catalysed by carboxynorspermidine decarboxylase: QR90_07450.
* Agmatine <=> N1-[(S)-3-amino-3-carboxypropyl]agmatine. N1-[(S)-3-amino-3-carboxypropyl]agmatine + NADP+ + H2O <=> Agmatine + L-Aspartate 4-semialdehyde + NADPH + H+ (R13291, EC 1.5.1.55). Catalysed by carboxyaminopropylagmatine dehydrogenase: QR90_03650.
* L-Noradrenaline <=> 3,4-Dihydroxymandelaldehyde. L-Noradrenaline + H2O + Oxygen <=> 3,4-Dihydroxymandelaldehyde + Ammonia + Hydrogen peroxide (R02532, EC 1.4.3.4). Catalysed by monoamine oxidase: QR90_05875, QR90_11120.
* 3,4-Dihydroxymandelaldehyde <=> L-Adrenaline. L-Adrenaline + H2O + Oxygen <=> 3,4-Dihydroxymandelaldehyde + Methylamine + Hydrogen peroxide (R02919, EC 1.4.3.4). Catalysed by monoamine oxidase: QR90_05875, QR90_11120.
* L-Metanephrine <=> 3-Methoxy-4-hydroxyphenylglycolaldehyde. L-Metanephrine + H2O + Oxygen <=> 3-Methoxy-4-hydroxyphenylglycolaldehyde + Hydrogen peroxide + Methylamine (R04894, EC 1.4.3.4). Catalysed by monoamine oxidase: QR90_05875, QR90_11120.
* L-Normetanephrine <=> 3-Methoxy-4-hydroxyphenylglycolaldehyde. L-Normetanephrine + H2O + Oxygen <=> 3-Methoxy-4-hydroxyphenylglycolaldehyde + Ammonia + Hydrogen peroxide (R04893, EC 1.4.3.4). Catalysed by monoamine oxidase: QR90_05875, QR90_11120.
* Creatinine <=> Creatine. Creatinine + H2O <=> Creatine (R01884, EC 3.5.2.10). Catalysed by creatinine amidohydrolase: QR90_16040.
* N-Methylhydantoin <=> N-Carbamoylsarcosine. ATP + N-Methylhydantoin + 2 H2O <=> ADP + Orthophosphate + N-Carbamoylsarcosine (R03187, EC 3.5.2.14). Catalysed by N-methylhydantoinase A: QR90_08930; N-methylhydantoinase B: QR90_08935.
* L-Glutamate 5-semialdehyde <=> L-Glutamate. L-Glutamate 5-semialdehyde + NAD+ + H2O <=> L-Glutamate + NADH + H+ (R00245, EC 1.2.1.88). Catalysed by 1-pyrroline-5-carboxylate dehydrogenase: QR90_11670, QR90_11740.
* 3'-Phosphoadenylyl sulfate <=> Adenylyl sulfate. 3'-Phosphoadenylyl sulfate + H2O <=> Adenylyl sulfate + Orthophosphate (R00508, EC 3.1.3.7). Catalysed by bifunctional oligoribonuclease and PAP phosphatase NrnA: QR90_13720.
* Raffinose <=> Sucrose. Raffinose + H2O <=> D-Galactose + Sucrose (R01103, EC 3.2.1.22). Catalysed by alpha-galactosidase: QR90_01655.
* Melibiose <=> D-Glucose. Melibiose + H2O <=> D-Galactose + D-Glucose (R01101, EC 3.2.1.22). Catalysed by alpha-galactosidase: QR90_01655.
* D-Gal alpha 1->6D-Gal alpha 1->6D-Glucose <=> D-Galactose. D-Gal alpha 1->6D-Gal alpha 1->6D-Glucose + H2O <=> D-Galactose + Melibiose (R05549, EC 3.2.1.22). Catalysed by alpha-galactosidase: QR90_01655.
* Raffinose <=> Stachyose. Stachyose + H2O <=> Raffinose + D-Galactose (R03634, EC 3.2.1.22). Catalysed by alpha-galactosidase: QR90_01655.
* sn-Glycerol 3-phosphate <=> Glycerone phosphate. sn-Glycerol 3-phosphate + NAD+ <=> Glycerone phosphate + NADH + H+ (R00842, EC 1.1.1.94). Catalysed by glycerol-3-phosphate dehydrogenase (NAD(P)+): QR90_15440.
* sn-Glycerol 3-phosphate <=> Glycerone phosphate. sn-Glycerol 3-phosphate + NADP+ <=> Glycerone phosphate + NADPH + H+ (R00844, EC 1.1.1.94). Catalysed by glycerol-3-phosphate dehydrogenase (NAD(P)+): QR90_15440.
* sn-Glycerol 3-phosphate <=> 1-Acyl-sn-glycerol 3-phosphate. Acyl phosphate + sn-Glycerol 3-phosphate <=> 1-Acyl-sn-glycerol 3-phosphate + Orthophosphate (R12241, EC 2.3.1.275). Catalysed by acyl phosphate:glycerol-3-phosphate acyltransferase: QR90_00290, QR90_03950.
* 1,2-Diacyl-sn-glycerol <=> 3-D-Glucosyl-1,2-diacylglycerol. UDP-glucose + 1,2-Diacyl-sn-glycerol <=> UDP + 3-D-Glucosyl-1,2-diacylglycerol (R02689, EC 2.4.1.315, 2.4.1.336). Catalysed by processive 1,2-diacylglycerol beta-glucosyltransferase: QR90_14040; 1,2-diacylglycerol 3-beta-glucosyltransferase: QR90_11965.
* 3-D-Glucosyl-1,2-diacylglycerol <=> Diglucosyldiacylglycerol. 3-D-Glucosyl-1,2-diacylglycerol + UDP-glucose <=> Diglucosyldiacylglycerol + UDP (R04377, EC 2.4.1.315). Catalysed by processive 1,2-diacylglycerol beta-glucosyltransferase: QR90_14040.
* 1,2-Diacyl-sn-glycerol <=> 1,2-Diacyl-3-alpha-D-glucosyl-sn-glycerol. UDP-glucose + 1,2-Diacyl-sn-glycerol <=> UDP + 1,2-Diacyl-3-alpha-D-glucosyl-sn-glycerol (R10850, EC 2.4.1.337). Catalysed by 1,2-diacylglycerol 3-alpha-glucosyltransferase: QR90_00770, QR90_08125.
* Lactosylceramide <=> Globotriaosylceramide. H2O + Globotriaosylceramide <=> D-Galactose + Lactosylceramide (R05961, EC 3.2.1.22). Catalysed by alpha-galactosidase: QR90_01655.
* Globotriaosylceramide <=> Globoside. H2O + Globoside <=> N-Acetyl-D-galactosamine + Globotriaosylceramide (R05963, EC 3.2.1.52). Catalysed by hexosaminidase: QR90_09245.
* GM3 <=> GM2. GM2 + H2O <=> GM3 + N-Acetyl-D-galactosamine (R06004, EC 3.2.1.52). Catalysed by hexosaminidase: QR90_09245.
* Ethanolamine <=> Acetaldehyde. Ethanolamine <=> Acetaldehyde + Ammonia (R00749, EC 4.3.1.7). Catalysed by ethanolamine ammonia-lyase large subunit: QR90_03140.
* Cardiolipin <=> Phosphatidylglycerol. 2 Phosphatidylglycerol <=> Cardiolipin + Glycerol (R07390, EC 2.7.8.-). Catalysed by cardiolipin synthase A/B: QR90_10950.
* D-Glucose 6-phosphate <=> D-Glucose. ATP + D-Glucose <=> ADP + D-Glucose 6-phosphate (R00299, EC 2.7.1.2). Catalysed by glucokinase: QR90_00520.
* D-Glucose 6-phosphate <=> D-Fructose 6-phosphate (R00771, EC 5.3.1.9). Catalysed by glucose-6-phosphate isomerase: pgi.
* Lactosylceramide sulfate <=> Gangliotriaosylceramide-II3 sulfate. Gangliotriaosylceramide-II3 sulfate + H2O <=> Lactosylceramide sulfate + N-Acetyl-D-galactosamine (R12963, EC 3.2.1.52). Catalysed by hexosaminidase: QR90_09245.
* Glutathione <=> Cys-Gly. Glutathione + H2O <=> Cys-Gly + L-Glutamate (R00494, EC 3.4.19.13). Catalysed by gamma-glutamyltranspeptidase / glutathione hydrolase: QR90_15110.
* Cys-Gly <=> Glycine + L-Cysteine. Cys-Gly + H2O <=> L-Cysteine + Glycine (R00899, EC 3.4.11.1). Catalysed by leucyl aminopeptidase: QR90_03730.
* Glutathione <=> (5-L-Glutamyl)-L-amino acid. Glutathione + L-Amino acid <=> Cys-Gly + (5-L-Glutamyl)-L-amino acid (R01262, EC 2.3.2.2). Catalysed by gamma-glutamyltranspeptidase / glutathione hydrolase: QR90_15110.
* R-S-Glutathione <=> R-S-Cysteinylglycine. R-S-Glutathione + H2O <=> R-S-Cysteinylglycine + L-Glutamate (R03916, EC 2.3.2.2). Catalysed by gamma-glutamyltranspeptidase / glutathione hydrolase: QR90_15110.
* R-S-Cysteinylglycine <=> S-Substituted L-cysteine. R-S-Cysteinylglycine + H2O <=> S-Substituted L-cysteine + Glycine (R04951, EC 3.4.11.1). Catalysed by leucyl aminopeptidase: QR90_03730.
* Nitroalkane <=> Nitrite. Ethylnitronate + Oxygen + Reduced FMN <=> Acetaldehyde + Nitrite + FMN + H2O (R00025, EC 1.13.12.16). Catalysed by nitronate monooxygenase: QR90_12130.
* Peptide <=> L-Proline. Peptide + H2O <=> L-Proline + Peptide (R00135, EC 3.4.11.5). Catalysed by proline iminopeptidase: QR90_09550.
* 4-Hydroxy-2-oxoglutarate <=> Glyoxylate. 4-Hydroxy-2-oxoglutarate <=> Pyruvate + Glyoxylate (R00470, EC 4.1.3.42). Catalysed by 2-dehydro-3-deoxyphosphogluconate aldolase / (4S)-4-hydroxy-2-oxoglutarate aldolase: QR90_08795, QR90_08810.
* L-Asparagine <=> L-Aspartate. L-Asparagine + H2O <=> L-Aspartate + Ammonia (R00485, EC 3.5.1.1). Catalysed by L-asparaginase: QR90_11855.
* L-Asparagine <=> L-Aspartate. ATP + L-Aspartate + L-Glutamine + H2O <=> AMP + Diphosphate + L-Asparagine + L-Glutamate (R00578, EC 6.3.5.4). Catalysed by asparagine synthase (glutamine-hydrolysing): QR90_04825, QR90_15180.
* ITP <=> IMP. ITP + H2O <=> IMP + Diphosphate (R00720, EC 3.6.1.66). Catalysed by XTP/dITP diphosphohydrolase: QR90_14115.
* ITP <=> IDP. ATP + IDP <=> ADP + ITP (R00722, EC 2.7.4.6). Catalysed by nucleoside-diphosphate kinase: QR90_12935.
* D-Ribose <=> D-Ribose 5-phosphate. ATP + D-Ribose <=> ADP + D-Ribose 5-phosphate (R01051, EC 2.7.1.15). Catalysed by ribokinase: QR90_06160, QR90_08165.
* ADP-ribose <=> D-Ribose 5-phosphate. ADP-ribose + H2O <=> AMP + D-Ribose 5-phosphate (R01054, EC 3.6.1.13, 3.6.1.-). Catalysed by ADP-ribose diphosphatase: QR90_09335, QR90_15200.
* O-Acetyl-L-homoserine <=> L-Homocysteine. O-Acetyl-L-homoserine + Hydrogen sulfide <=> L-Homocysteine + Acetate (R01287, EC 2.5.1.49). Catalysed by O-acetylhomoserine (thiol)-lyase: QR90_03760, QR90_14850.
* Acyl-[acyl-carrier protein] <=> trans-2,3-Dehydroacyl-[acyl-carrier protein]. Acyl-[acyl-carrier protein] + NADP+ <=> trans-2,3-Dehydroacyl-[acyl-carrier protein] + NADPH + H+ (R01404, EC 1.3.1.10). Catalysed by enoyl-[acyl-carrier protein] reductase I: QR90_14665.
* 1,4-beta-D-Xylan <=> D-Xylose. D-Xylose + 1,4-beta-D-Xylan <=> 1,4-beta-D-Xylan + H2O (R01433, EC 3.2.1.37). Catalysed by xylan 1,4-beta-xylosidase: QR90_07860.
* Cob(I)alamin <=> Cobamide coenzyme. ATP + Cob(I)alamin <=> Triphosphate + Cobamide coenzyme (R01492, EC 2.5.1.17). Catalysed by cob(I)alamin adenosyltransferase: QR90_11245.
* Deoxycytidine <=> dCMP. dCMP + H2O <=> Deoxycytidine + Orthophosphate (R01664, EC 3.1.3.5). Catalysed by 5'-nucleotidase: QR90_10730; 5'/3'-nucleotidase: QR90_06900; 5'-nucleotidase / UDP-sugar diphosphatase: QR90_03800.
* Deoxycytidine <=> dCMP. ATP + Deoxycytidine <=> ADP + dCMP (R01666, EC 2.7.1.74). Catalysed by deoxyadenosine/deoxycytidine kinase: QR90_13230.
* Butanoylphosphate <=> Butanoic acid. ATP + Butanoic acid <=> ADP + Butanoylphosphate (R01688, EC 2.7.2.7). Catalysed by butyrate kinase: QR90_03355.
* Pyridoxal <=> Pyridoxine. Pyridoxine + NADP+ <=> Pyridoxal + NADPH + H+ (R01708, EC 1.1.1.65). Catalysed by pyridoxine 4-dehydrogenase: QR90_11320.
* Pyridoxal <=> Pyridoxamine. Pyridoxamine + H2O + Oxygen <=> Pyridoxal + Ammonia + Hydrogen peroxide (R01710, EC 1.4.3.5). Catalysed by pyridoxamine 5'-phosphate oxidase: QR90_12295.
* Pyridoxal <=> Pyridoxine. Pyridoxine + Oxygen <=> Pyridoxal + Hydrogen peroxide (R01711, EC 1.4.3.5). Catalysed by pyridoxamine 5'-phosphate oxidase: QR90_12295.
* (R)-S-Lactoylglutathione <=> (R)-Lactate. (R)-S-Lactoylglutathione + H2O <=> Glutathione + (R)-Lactate (R01736, EC 3.1.2.6). Catalysed by hydroxyacylglutathione hydrolase: QR90_04175.
* O-Acetyl-L-homoserine <=> L-Homoserine. Acetyl-CoA + L-Homoserine <=> CoA + O-Acetyl-L-homoserine (R01776, EC 2.3.1.31). Catalysed by homoserine O-acetyltransferase/O-succinyltransferase: QR90_03755.
* O-Acetyl-L-homoserine <=> L-Homocysteine. O-Acetyl-L-homoserine + Thiosulfate + Thioredoxin + H+ <=> L-Homocysteine + Sulfite + Thioredoxin disulfide + Acetate (R02026). Catalysed by O-acetylhomoserine (thiol)-lyase: QR90_03760, QR90_14850.
* Imidazole-4-acetaldehyde <=> Imidazole-4-acetate. Imidazole-4-acetaldehyde + NAD+ + H2O <=> Imidazole-4-acetate + NADH + H+ (R04065, EC 1.2.1.3). Catalysed by aldehyde dehydrogenase (NAD+): QR90_04100.
* N-Methylhistamine <=> Methylimidazole acetaldehyde. N-Methylhistamine + H2O + Oxygen <=> Methylimidazole acetaldehyde + Ammonia + Hydrogen peroxide (R04674, EC 1.4.3.4). Catalysed by monoamine oxidase: QR90_05875, QR90_11120.
* Nicotinamide-beta-riboside <=> Nicotinamide. Nicotinamide-beta-riboside + Orthophosphate <=> Nicotinamide + alpha-D-Ribose 1-phosphate (R02294, EC 2.4.2.1). Catalysed by purine-nucleoside phosphorylase: QR90_11620.
* Nicotinamide-beta-riboside <=> Nicotinamide D-ribonucleotide. Nicotinamide D-ribonucleotide + H2O <=> Nicotinamide-beta-riboside + Orthophosphate (R02323, EC 3.1.3.5). Catalysed by 5'-nucleotidase: QR90_10730; 5'/3'-nucleotidase: QR90_06900; 5'-nucleotidase / UDP-sugar diphosphatase: QR90_03800.
* Nicotinamide D-ribonucleotide <=> NAD+. ATP + Nicotinamide D-ribonucleotide <=> Diphosphate + NAD+ (R00137, EC 2.7.7.1). Catalysed by HTH-type transcriptional regulator, transcriptional repressor of NAD biosynthesis genes: QR90_01350; bifunctional NMN adenylyltransferase/nudix hydrolase: QR90_02050, QR90_11255.
* Nicotinamide D-ribonucleotide <=> Nicotinamide. Nicotinamide D-ribonucleotide + Diphosphate <=> Nicotinamide + 5-Phospho-alpha-D-ribose 1-diphosphate (R01271, EC 2.4.2.12). Catalysed by nicotinamide phosphoribosyltransferase: QR90_01370.
* Nicotinamide-beta-riboside <=> Nicotinamide D-ribonucleotide. ATP + Nicotinamide-beta-riboside <=> ADP + Nicotinamide D-ribonucleotide (R02324, EC 2.7.1.22). Catalysed by HTH-type transcriptional regulator, transcriptional repressor of NAD biosynthesis genes: QR90_01350.
* Deoxycytidine <=> Deoxyuridine. Deoxycytidine + H2O <=> Deoxyuridine + Ammonia (R02485, EC 3.5.4.5). Catalysed by cytidine deaminase: QR90_03525.
* Deoxyuridine <=> dUMP. dUMP + H2O <=> Deoxyuridine + Orthophosphate (R02102, EC 3.1.3.5). Catalysed by 5'-nucleotidase: QR90_10730; 5'/3'-nucleotidase: QR90_06900; 5'-nucleotidase / UDP-sugar diphosphatase: QR90_03800.
* Deoxyuridine <=> Uracil. Deoxyuridine + Orthophosphate <=> Uracil + 2-Deoxy-D-ribose 1-phosphate (R02484, EC 2.4.2.2, 2.4.2.1). Catalysed by pyrimidine-nucleoside phosphorylase: deoA; purine-nucleoside phosphorylase: QR90_11620.
* (R)-S-Lactoylglutathione <=> Methylglyoxal. (R)-S-Lactoylglutathione <=> Glutathione + Methylglyoxal (R02530, EC 4.4.1.5). Catalysed by lactoylglutathione lyase: QR90_12925.
* beta-D-Fructose 6-phosphate <=> alpha-D-Glucose 6-phosphate. alpha-D-Glucose 6-phosphate <=> beta-D-Fructose 6-phosphate (R02740, EC 5.3.1.9). Catalysed by glucose-6-phosphate isomerase: pgi.
* 2-Deoxy-D-ribose 1-phosphate <=> 2-Deoxy-D-ribose 5-phosphate (R02749, EC 5.4.2.7). Catalysed by phosphopentomutase: QR90_01305.
* 2-Deoxy-D-ribose 5-phosphate <=> D-Glyceraldehyde 3-phosphate. 2-Deoxy-D-ribose 5-phosphate <=> D-Glyceraldehyde 3-phosphate + Acetaldehyde (R01066, EC 4.1.2.4). Catalysed by deoxyribose-phosphate aldolase: QR90_01695.
* 2-Deoxy-D-ribose 5-phosphate <=> Deoxyribose. 2-Deoxy-D-ribose 5-phosphate + ADP <=> Deoxyribose + ATP (R02750, EC 2.7.1.15). Catalysed by ribokinase: QR90_06160, QR90_08165.
* 3-Oxoacyl-[acyl-carrier protein] <=> (3R)-3-Hydroxyacyl-[acyl-carrier protein]. (3R)-3-Hydroxyacyl-[acyl-carrier protein] + NADP+ <=> 3-Oxoacyl-[acyl-carrier protein] + NADPH + H+ (R02767, EC 1.1.1.100). Catalysed by 3-oxoacyl-[acyl-carrier protein] reductase: QR90_12335, QR90_13955, QR90_15915, QR90_16030.
* (3R)-3-Hydroxyacyl-[acyl-carrier protein] <=> trans-2,3-Dehydroacyl-[acyl-carrier protein]. (3R)-3-Hydroxyacyl-[acyl-carrier protein] <=> trans-2,3-Dehydroacyl-[acyl-carrier protein] + H2O (R10208, EC 4.2.1.59). Catalysed by 3-hydroxyacyl-[acyl-carrier-protein] dehydratase: QR90_14030.
* UDP-N-acetylmuramoyl-L-alanine <=> UDP-N-acetylmuramoyl-L-alanyl-D-glutamate. ATP + UDP-N-acetylmuramoyl-L-alanine + D-Glutamate <=> ADP + Orthophosphate + UDP-N-acetylmuramoyl-L-alanyl-D-glutamate (R02783, EC 6.3.2.9). Catalysed by UDP-N-acetylmuramoylalanine--D-glutamate ligase: QR90_13585.
* UDP-N-acetylmuramoyl-L-alanyl-gamma-D-glutamyl-L-lysine <=> UDPMurNAc(oyl-L-Ala-D-gamma-Glu-L-Lys-D-Ala-D-Ala). ATP + UDP-N-acetylmuramoyl-L-alanyl-gamma-D-glutamyl-L-lysine + D-Alanyl-D-alanine <=> ADP + Orthophosphate + UDPMurNAc(oyl-L-Ala-D-gamma-Glu-L-Lys-D-Ala-D-Ala) (R04573, EC 6.3.2.10). Catalysed by UDP-N-acetylmuramoyl-tripeptide--D-alanyl-D-alanine ligase: QR90_05375.
* UDPMurNAc(oyl-L-Ala-D-gamma-Glu-L-Lys-D-Ala-D-Ala) <=> MurAc(oyl-L-Ala-D-gamma-Glu-L-Lys-D-Ala-D-Ala)-diphospho-undecaprenol. UDPMurNAc(oyl-L-Ala-D-gamma-Glu-L-Lys-D-Ala-D-Ala) + di-trans,poly-cis-Undecaprenyl phosphate <=> UMP + MurAc(oyl-L-Ala-D-gamma-Glu-L-Lys-D-Ala-D-Ala)-diphospho-undecaprenol (R05629, EC 2.7.8.13). Catalysed by phospho-N-acetylmuramoyl-pentapeptide-transferase: mraY.
* MurAc(oyl-L-Ala-D-gamma-Glu-L-Lys-D-Ala-D-Ala)-diphospho-undecaprenol <=> Undecaprenyl-diphospho-N-acetylmuramoyl-(N-acetylglucosamine)-L-alanyl-gamma-D-glutamyl-L-lysyl-D-alanyl-D-alanine. MurAc(oyl-L-Ala-D-gamma-Glu-L-Lys-D-Ala-D-Ala)-diphospho-undecaprenol + UDP-N-acetyl-alpha-D-glucosamine <=> Undecaprenyl-diphospho-N-acetylmuramoyl-(N-acetylglucosamine)-L-alanyl-gamma-D-glutamyl-L-lysyl-D-alanyl-D-alanine + UDP (R05662, EC 2.4.1.227). Catalysed by UDP-N-acetylglucosamine--N-acetylmuramyl-(pentapeptide) pyrophosphoryl-undecaprenol N-acetylglucosamine transferase: QR90_04140.
* XTP <=> Xanthosine 5'-phosphate. XTP + H2O <=> Xanthosine 5'-phosphate + Diphosphate (R02720, EC 3.6.1.66). Catalysed by XTP/dITP diphosphohydrolase: QR90_14115.
* 5-Hydroxyindoleacetaldehyde <=> Serotonin. Serotonin + H2O + Oxygen <=> 5-Hydroxyindoleacetaldehyde + Ammonia + Hydrogen peroxide (R02908, EC 1.4.3.4). Catalysed by monoamine oxidase: QR90_05875, QR90_11120.
* Pantetheine <=> Pantetheine 4'-phosphate. ATP + Pantetheine <=> ADP + Pantetheine 4'-phosphate (R02971, EC 2.7.1.33). Catalysed by type III pantothenate kinase: QR90_13095.
* 3-Mercaptolactate <=> Mercaptopyruvate. 3-Mercaptolactate + NAD+ <=> Mercaptopyruvate + NADH + H+ (R03104, EC 1.1.1.27). Catalysed by L-lactate dehydrogenase: QR90_11900.
* UDP-N-acetylmuramoyl-L-alanine <=> UDP-N-acetylmuramate. ATP + UDP-N-acetylmuramate + L-Alanine <=> ADP + Orthophosphate + UDP-N-acetylmuramoyl-L-alanine (R03193, EC 6.3.2.8). Catalysed by UDP-N-acetylmuramate--alanine ligase: QR90_04135.
* 4-Trimethylammoniobutanal <=> 4-Trimethylammoniobutanoate. 4-Trimethylammoniobutanal + NAD+ + H2O <=> 4-Trimethylammoniobutanoate + NADH + H+ (R03283, EC 1.2.1.3). Catalysed by aldehyde dehydrogenase (NAD+): QR90_04100.
* 2-Carboxy-2,5-dihydro-5-oxofuran-2-acetate <=> 2-Oxo-2,3-dihydrofuran-5-acetate. 2-Carboxy-2,5-dihydro-5-oxofuran-2-acetate <=> 2-Oxo-2,3-dihydrofuran-5-acetate + CO2 (R03470, EC 4.1.1.44). Catalysed by 4-carboxymuconolactone decarboxylase: QR90_04295.
* 2',3'-Cyclic AMP <=> 3'-AMP. 2',3'-Cyclic AMP + H2O <=> 3'-AMP (R03537, EC 3.1.4.16). Catalysed by 2',3'-cyclic-nucleotide 2'-phosphodiesterase / 3'-nucleotidase: cpdB (QR90_04695); 2',3'-cyclic-nucleotide 2'-phosphodiesterase / phosphoenolpyruvate phosphatase: QR90_09315.
* 3'-AMP <=> Adenosine. 3'-AMP + H2O <=> Adenosine + Orthophosphate (R01562, EC 3.1.3.6). Catalysed by 2',3'-cyclic-nucleotide 2'-phosphodiesterase / 3'-nucleotidase: cpdB; 5'/3'-nucleotidase: QR90_06900.
* 2',3'-Cyclic UMP <=> 3'-UMP. 2',3'-Cyclic UMP + H2O <=> 3'-UMP (R03538, EC 3.1.4.16). Catalysed by 2',3'-cyclic-nucleotide 2'-phosphodiesterase / 3'-nucleotidase: cpdB; 2',3'-cyclic-nucleotide 2'-phosphodiesterase / phosphoenolpyruvate phosphatase: QR90_09315.
* 3'-UMP <=> Uridine. 3'-UMP + H2O <=> Uridine + Orthophosphate (R01877, EC 3.1.3.6). Catalysed by 2',3'-cyclic-nucleotide 2'-phosphodiesterase / 3'-nucleotidase: cpdB; 5'/3'-nucleotidase: QR90_06900.
* Carbamate <=> Carbamoyl phosphate. ATP + Carbamate <=> ADP + Carbamoyl phosphate (R01395, EC 6.3.5.5). Catalysed by carbamoyl-phosphate synthase large subunit: carB; carbamoyl-phosphate synthase small subunit: QR90_03010.
* L-Selenocysteine <=> L-Alanine + Hydrogen selenide. L-Selenocysteine + Reduced acceptor <=> Hydrogen selenide + L-Alanine + Acceptor (R03599, EC 4.4.1.16). Catalysed by cysteine desulfurase / selenocysteine lyase: QR90_05220.
* Glutaminyl-tRNA <=> L-Glutamine. ATP + L-Glutamine + tRNA(Gln) <=> AMP + Diphosphate + Glutaminyl-tRNA (R03652, EC 6.1.1.18). Catalysed by glutaminyl-tRNA synthetase: QR90_00445.
* Aminoacetone <=> Methylglyoxal. Aminoacetone + H2O + Oxygen <=> Methylglyoxal + Ammonia + Hydrogen peroxide (R02529, EC 1.4.3.4). Catalysed by monoamine oxidase: QR90_05875, QR90_11120.
* Phylloquinone <=> Phylloquinol. Phylloquinone + NADH + H+ <=> Phylloquinol + NAD+ (R03816, EC 1.6.5.2). Catalysed by NAD(P)H dehydrogenase (quinone): QR90_09020.
* Glutaminyl-tRNA <=> L-Glutamyl-tRNA(Gln). Glutaminyl-tRNA + L-Glutamate + Orthophosphate + ADP <=> L-Glutamyl-tRNA(Gln) + L-Glutamine + ATP + H2O (R03905, EC 6.3.5.7). Catalysed by aspartyl-tRNA(Asn)/glutamyl-tRNA(Gln) amidotransferase subunit A: QR90_05745, QR90_10145; aspartyl-tRNA(Asn)/glutamyl-tRNA(Gln) amidotransferase subunit B: QR90_02960; aspartyl-tRNA(Asn)/glutamyl-tRNA(Gln) amidotransferase subunit C: QR90_07070.
* 2',3'-Cyclic CMP <=> 3'-CMP. 2',3'-Cyclic CMP + H2O <=> 3'-CMP (R03929, EC 3.1.4.16). Catalysed by 2',3'-cyclic-nucleotide 2'-phosphodiesterase / 3'-nucleotidase: cpdB; 2',3'-cyclic-nucleotide 2'-phosphodiesterase / phosphoenolpyruvate phosphatase: QR90_09315.
* 3'-CMP <=> Cytidine. 3'-CMP + H2O <=> Cytidine + Orthophosphate (R02370, EC 3.1.3.6). Catalysed by 2',3'-cyclic-nucleotide 2'-phosphodiesterase / 3'-nucleotidase: cpdB; 5'/3'-nucleotidase: QR90_06900.
* Globoside <=> alpha-D-Galactosyl-(1->4)-beta-D-galactosyl-(1->4)-beta-D-glucosyl-(1<->1)-ceramide. alpha-D-Galactosyl-(1->4)-beta-D-galactosyl-(1->4)-beta-D-glucosyl-(1<->1)-ceramide + N-Acetyl-D-galactosamine <=> Globoside + H2O (R04184, EC 3.2.1.52). Catalysed by hexosaminidase: QR90_09245.
* alpha-D-Galactosyl-(1->4)-beta-D-galactosyl-(1->4)-beta-D-glucosyl-(1<->1)-ceramide <=> Lactosylceramide. alpha-D-Galactosyl-(1->4)-beta-D-galactosyl-(1->4)-beta-D-glucosyl-(1<->1)-ceramide + H2O <=> D-Galactose + Lactosylceramide (R03618, EC 3.2.1.22). Catalysed by alpha-galactosidase: QR90_01655.
* 2-Methylbut-2-enoyl-CoA <=> (S)-2-Methylbutanoyl-CoA. (S)-2-Methylbutanoyl-CoA + Acceptor <=> 2-Methylbut-2-enoyl-CoA + Reduced acceptor (R03172, EC 1.3.8.7). Catalysed by acyl-CoA dehydrogenase: QR90_04730.
* N-Acetyl-D-galactosaminyl-(N-acetylneuraminyl)-D-galactosyl-D-glucosylceramide <=> GM3. N-Acetyl-D-galactosaminyl-(N-acetylneuraminyl)-D-galactosyl-D-glucosylceramide + H2O <=> GM3 + N-Acetyl-D-galactosamine (R04586, EC 3.2.1.52). Catalysed by hexosaminidase: QR90_09245.
* Phenylpropanoate <=> cis-3-(Carboxy-ethyl)-3,5-cyclo-hexadiene-1,2-diol. Phenylpropanoate + Oxygen + NADH + H+ <=> cis-3-(Carboxy-ethyl)-3,5-cyclo-hexadiene-1,2-diol + NAD+ (R06782, EC 1.14.12.19). Catalysed by 3-phenylpropionate/trans-cinnamate dioxygenase ferredoxin component: QR90_00970.
* 5-Hydroxyindoleacetaldehyde <=> 5-Hydroxyindoleacetate. 5-Hydroxyindoleacetaldehyde + NAD+ + H2O <=> 5-Hydroxyindoleacetate + H+ + NADH (R04903, EC 1.2.1.3). Catalysed by aldehyde dehydrogenase (NAD+): QR90_04100.
* 5-Hydroxykynurenamine <=> 4,6-Dihydroxyquinoline. 5-Hydroxykynurenamine + H2O + Oxygen <=> 4,6-Dihydroxyquinoline + Ammonia + Hydrogen peroxide + H2O (R04908, EC 1.4.3.4). Catalysed by monoamine oxidase: QR90_05875, QR90_11120.
* L-Selenocystathionine <=> Selenohomocysteine. L-Selenocystathionine + H2O <=> Selenohomocysteine + Ammonia + Pyruvate (R04941, EC 4.4.1.13). Catalysed by cysteine-S-conjugate beta-lyase: QR90_09460.
* Selenohomocysteine <=> L-Selenomethionine. Selenohomocysteine + 5-Methyltetrahydropteroyltri-L-glutamate <=> L-Selenomethionine + Tetrahydropteroyltri-L-glutamate (R09365, EC 2.1.1.13). Catalysed by 5-methyltetrahydrofolate--homocysteine methyltransferase: metH.
* L-Selenomethionine <=> Selenomethionyl-tRNA(Met). ATP + L-Selenomethionine + tRNA(Met) <=> AMP + Diphosphate + Selenomethionyl-tRNA(Met) (R04773, EC 6.1.1.10). Catalysed by methionyl-tRNA synthetase: QR90_03290.
* GA2 <=> Lactosylceramide. GA2 + H2O <=> Lactosylceramide + N-Acetyl-D-galactosamine (R03492, EC 3.2.1.52). Catalysed by hexosaminidase: QR90_09245.
* 2',3'-Cyclic GMP <=> Guanosine 3'-phosphate. 2',3'-Cyclic GMP + H2O <=> Guanosine 3'-phosphate (R05135, EC 3.1.4.16). Catalysed by 2',3'-cyclic-nucleotide 2'-phosphodiesterase / 3'-nucleotidase: cpdB; 2',3'-cyclic-nucleotide 2'-phosphodiesterase / phosphoenolpyruvate phosphatase: QR90_09315.
* Guanosine 3'-phosphate <=> Guanosine. Guanosine 3'-phosphate + H2O <=> Guanosine + Orthophosphate (R02148, EC 3.1.3.6). Catalysed by 2',3'-cyclic-nucleotide 2'-phosphodiesterase / 3'-nucleotidase: cpdB; 5'/3'-nucleotidase: QR90_06900.
* trans-3-Chloroacrylic acid <=> trans-3-Chloroallyl aldehyde. trans-3-Chloroallyl aldehyde + H2O <=> trans-3-Chloroacrylic acid + 2 H+ (R05237, EC 1.2.1.3). Catalysed by aldehyde dehydrogenase (NAD+): QR90_04100.
* cis-3-Chloroacrylic acid <=> cis-3-Chloroallyl aldehyde. cis-3-Chloroallyl aldehyde + H2O <=> cis-3-Chloroacrylic acid + 2 H+ (R05238, EC 1.2.1.3). Catalysed by aldehyde dehydrogenase (NAD+): QR90_04100.
* Chloroacetic acid <=> Chloroacetaldehyde. Chloroacetaldehyde + NAD+ + H2O <=> Chloroacetic acid + NADH + H+ (R05286, EC 1.2.1.3). Catalysed by aldehyde dehydrogenase (NAD+): QR90_04100.
* Chloroacetic acid <=> Glycolate. Chloroacetic acid + H2O <=> Glycolate + Hydrochloric acid (R05287, EC 3.8.1.2). Catalysed by 2-haloacid dehalogenase: QR90_14545.
* Adipyl-CoA <=> 5-Carboxy-2-pentenoyl-CoA. Adipyl-CoA + FAD <=> 5-Carboxy-2-pentenoyl-CoA + FADH2 (R06943, EC 1.3.99.-). Catalysed by acyl-CoA dehydrogenase: QR90_15990.
* L-Allothreonine <=> Glycine. L-Allothreonine <=> Glycine + Acetaldehyde (R06171, EC 4.1.2.48). Catalysed by threonine aldolase: QR90_03305.
* Linamarin <=> Acetone cyanohydrin. Linamarin + H2O <=> Acetone cyanohydrin + beta-D-Glucose (R10040, EC 3.2.1.21). Catalysed by beta-glucosidase: QR90_07865.
* (S)-2-Aminobutanoate <=> 2-Oxobutanoate. (S)-2-Aminobutanoate + 2-Oxoglutarate <=> 2-Oxobutanoate + L-Glutamate (R10991, EC 2.6.1.42). Catalysed by branched-chain amino acid aminotransferase: QR90_10210.
* Daidzin <=> Daidzein. Daidzin + H2O <=> Daidzein + beta-D-Glucose (R13051, EC 3.2.1.21). Catalysed by beta-glucosidase: QR90_07865.
* Acyl-[acyl-carrier protein] + Malonyl-[acyl-carrier protein] <=> 3-Oxoacyl-[acyl-carrier protein] + CO2 + Acyl-carrier protein (R02768, EC 2.3.1.179). Catalysed by 3-oxoacyl-[acyl-carrier-protein] synthase II: QR90_13965.

Other genes on the map
* QR90_00610: ATP synthase subunit A [K02117; EC 7.1.2.2, 7.2.2.1]
* QR90_00605: ATP synthase subunit B [K02118]
* QR90_00620: ATP synthase subunit C [K02119]
* QR90_00600: ATP synthase subunit D [K02120]
* QR90_00625: ATP synthase subunit E [K02121]
* QR90_00615: ATP synthase subunit F [K02122]
* QR90_00635: ATP synthase subunit I [K02123]
* QR90_00630: ATP synthase subunit K [K02124]
* QR90_03745: cytochrome C oxidase subunit I [K02274; EC 7.1.1.9]
* QR90_03740: cytochrome C oxidase subunit II [K02275; EC 7.1.1.9]
* QR90_05635: glucosamine-6-phosphate isomerase [K02564; EC 3.5.99.6]
* QR90_12385: penicillin-binding protein [K03587; EC 3.4.16.4]
* QR90_05965: hypothetical protein [K03885; EC 1.6.5.9]
* QR90_10165: NADH dehydrogenase [K03885; EC 1.6.5.9]
* QR90_01530: glycosyl transferase [K05366; EC 2.4.99.28, 3.4.16.4]
* QR90_02875: penicillin-binding protein [K05366; EC 2.4.99.28, 3.4.16.4]
* QR90_11100: peptidoglycan glycosyltransferase [K05366; EC 2.4.99.28, 3.4.16.4]
* QR90_00840: D-alanyl-D-alanine carboxypeptidase [K07259; EC 3.4.16.4, 3.4.21.-]
* QR90_12430: cytochrome C oxidase subunit III [K15408; EC 7.1.1.9]
* QR90_11035: DoxX family protein [K16937; EC 1.8.5.2]

Modules complete in this genome
* Tryptophan biosynthesis, chorismate => tryptophan (M00023)
* C10-C20 isoprenoid biosynthesis, bacteria (M00364)
* Lysine biosynthesis, mediated by LysW, 2-aminoadipate => lysine (M00031)
* De novo purine biosynthesis, PRPP + glutamine => IMP (M00048)
* Adenine ribonucleotide biosynthesis, IMP => ADP,ATP (M00049)
* Guanine ribonucleotide biosynthesis, IMP => GDP,GTP (M00050)
* Pyrimidine ribonucleotide biosynthesis, UMP => UDP/UTP,CDP/CTP (M00052)
* Deoxyribonucleotide biosynthesis, ADP/GDP/CDP/UDP => dATP/dGTP/dCTP/dUTP (M00053)
* beta-Oxidation, acyl-CoA synthesis (M00086)
* Succinate dehydrogenase, prokaryotes (M00149)
* Citrate cycle, first carbon oxidation, oxaloacetate => 2-oxoglutarate (M00010)
* Citrate cycle, second carbon oxidation, 2-oxoglutarate => oxaloacetate (M00011)
* Glyoxylate cycle (M00012)
* Glycolysis, core module involving three-carbon compounds (M00002)
* Gluconeogenesis, oxaloacetate => fructose-6P (M00003)
* Pentose phosphate pathway (Pentose phosphate cycle) (M00004)
* PRPP biosynthesis, ribose-5P => PRPP (M00005)
* Lysine biosynthesis, 2-oxoglutarate => 2-oxoadipate (M00433)
* Pentose phosphate pathway, oxidative phase, glucose-6P => ribulose-5P (M00006)
* Glycolysis (Embden-Meyerhof pathway), glucose => pyruvate (M00001)
* Pentose phosphate pathway, non-oxidative phase, fructose-6P => ribose-5P (M00007)
* Citrate cycle (TCA cycle, Krebs cycle) (M00009)
* Proline biosynthesis, glutamate => proline (M00015)
* Threonine biosynthesis, aspartate => homoserine => threonine (M00018)
* Coenzyme A biosynthesis, pantothenate => CoA (M00120)
* C5 isoprenoid biosynthesis, non-mevalonate pathway (M00096)
* Lycopene biosynthesis, geranylgeranyl-PP => lycopene (M00097)
* Assimilatory sulfate reduction, sulfate => H2S (M00176)
* Cytochrome c oxidase, prokaryotes (M00155)
* Glycine cleavage system (M00621)
* Galactose degradation, Leloir pathway, galactose => alpha-D-glucose-1P (M00632)
* UDP-Gal biosynthesis, Gal => UDP-Gal (M00554)
* Phosphate acetyltransferase-acetate kinase pathway, acetyl-CoA => acetate (M00579)
* Fatty acid biosynthesis, elongation (M00083)
* CAM (Crassulacean acid metabolism), dark (M00168)
* Pyruvate oxidation, pyruvate => acetyl-CoA (M00307)
* Arginine biosynthesis, ornithine => arginine (M00844)
* Glycogen degradation, glycogen => glucose-6P (M00855)
* dTDP-L-Rha biosynthesis, Glc-1P => dTDP-L-Rha (M00793)
* Lipoic acid biosynthesis, plants and bacteria, octanoyl-ACP => dihydrolipoyl-E2/H (M00881)
* Pyrimidine deoxyribonucleotide biosynthesis, UDP => dTTP (M00938)
* Proline degradation, proline => glutamate (M00970)
* UDP-GlcNAc biosynthesis, prokaryotes, Fru-6P => UDP-GlcNAc (M00909)
* Adenine ribonucleotide degradation, AMP => Urate (M00958)
* Pyridoxal phosphate biosynthesis, R5P + glyceraldehyde-3P + glutamine => pyridoxal-P (M00916)
* Menaquinone biosynthesis, futalosine pathway (M00930)
* GDP-L-Fuc biosynthesis, GDP-Man => GDP-L-Fuc (M01016)

Related pathways
* Glycolysis / Gluconeogenesis; Citrate cycle (TCA cycle); Pentose phosphate pathway; Pentose and glucuronate interconversions; Fructose and mannose metabolism; Galactose metabolism; Ascorbate and aldarate metabolism; Fatty acid biosynthesis; Fatty acid degradation; Mycolic acid biosynthesis; Secondary bile acid biosynthesis; Ubiquinone and other terpenoid-quinone biosynthesis; Oxidative phosphorylation; Arginine biosynthesis; Purine metabolism; Pyrimidine metabolism; Alanine, aspartate and glutamate metabolism; Glycine, serine and threonine metabolism; Monobactam biosynthesis; Cysteine and methionine metabolism; Valine, leucine and isoleucine degradation; Valine, leucine and isoleucine biosynthesis; Lysine biosynthesis; Lysine degradation; Penicillin and cephalosporin biosynthesis; Arginine and proline metabolism; Carbapenem biosynthesis; Histidine metabolism; Tyrosine metabolism; Phenylalanine metabolism; Benzoate degradation; Tryptophan metabolism; Phenylalanine, tyrosine and tryptophan biosynthesis; Novobiocin biosynthesis; beta-Alanine metabolism; Taurine and hypotaurine metabolism; Selenocompound metabolism; Cyanoamino acid metabolism; D-Amino acid metabolism; Glutathione metabolism; Starch and sucrose metabolism; Other glycan degradation; Amino sugar and nucleotide sugar metabolism; Streptomycin biosynthesis; Polyketide sugar unit biosynthesis; Acarbose and validamycin biosynthesis; O-Antigen nucleotide sugar biosynthesis; O-Antigen repeat unit biosynthesis; Exopolysaccharide biosynthesis; Peptidoglycan biosynthesis; Teichoic acid biosynthesis; Glycerolipid metabolism; Inositol phosphate metabolism; Glycerophospholipid metabolism; alpha-Linolenic acid metabolism; Sphingolipid metabolism; Pyruvate metabolism; Chloroalkane and chloroalkene degradation; Aminobenzoate degradation; Glyoxylate and dicarboxylate metabolism; Propanoate metabolism; Styrene degradation; Butanoate metabolism; C5-Branched dibasic acid metabolism; One carbon pool by folate; Methane metabolism; Carbon fixation by Calvin cycle; Other carbon fixation pathways; Thiamine metabolism; Riboflavin metabolism; Vitamin B6 metabolism; Nicotinate and nicotinamide metabolism; Pantothenate and CoA biosynthesis; Biotin metabolism; Lipoic acid metabolism; Folate biosynthesis; Porphyrin metabolism; Terpenoid backbone biosynthesis; Carotenoid biosynthesis; Pinene, camphor and geraniol degradation; Nitrogen metabolism; Sulfur metabolism; Degradation of flavonoids; Biosynthesis of various plant secondary metabolites; Biosynthesis of unsaturated fatty acids
